Cardiolipin Biosynthesis CL(i-13:0/a-15:0/17:0/24:0) (SMP0416820)

Organism: Mus musculus
Category: Metabolite Pathway / Metabolic

Description:
Cardiolipin (CL) is an important component of the inner mitochondrial membrane where it constitutes about 20% of the total lipid composition. It is essential for the optimal function of numerous enzymes that are involved in mitochondrial energy metabolism (Wikipedia). Cardiolipin biosynthesis occurs mainly in the mitochondria, but there also exists an alternative synthesis route for CDP-diacylglycerol that takes place in the endoplasmic reticulum. This second route may supplement this pathway. All membrane-localized enzymes are coloured dark green in the image. First, dihydroxyacetone phosphate (or glycerone phosphate) from glycolysis is used by the cytosolic enzyme glycerol-3-phosphate dehydrogenase [NAD(+)] to synthesize sn-glycerol 3-phosphate. Second, the mitochondrial outer membrane enzyme glycerol-3-phosphate acyltransferase esterifies an acyl-group to the sn-1 position of sn-glycerol 3-phosphate to form 1-acyl-sn-glycerol 3-phosphate (lysophosphatidic acid or LPA). Third, the enzyme 1-acyl-sn-glycerol-3-phosphate acyltransferase converts LPA into phosphatidic acid (PA or 1,2-diacyl-sn-glycerol 3-phosphate) by esterifying an acyl-group to the sn-2 position of the glycerol backbone. PA is then transferred to the inner mitochondrial membrane to continue cardiolipin synthesis. Fourth, magnesium-dependent phosphatidate cytidylyltransferase catalyzes the conversion of PA into CDP-diacylglycerol. Fifth, CDP-diacylglycerol--glycerol-3-phosphate 3-phosphatidyltransferase synthesizes phosphatidylglycerophosphate (PGP). Sixth, phosphatidylglycerophosphatase and protein-tyrosine phosphatase dephosphorylates PGP to form phosphatidylglycerol (PG). Last, cardiolipin synthase catalyzes the synthesis of cardiolipin by transferring a phosphatidyl group from a second CDP-diacylglycerol to PG. It requires a divalent metal cation cofactor.

Reactions among these elements:
1. Dihydroxyacetone phosphate + NADH => Glycerol 3-phosphate + NAD; catalysed by Glycerol-3-phosphate dehydrogenase [NAD(+)], cytoplasmic (Gpd1)
2. Isotridecanoyl-CoA + Glycerol 3-phosphate => Coenzyme A + LysoPA(i-13:0/0:0); catalysed by Glycerol-3-phosphate acyltransferase
3. LysoPA(i-13:0/0:0) + Anteisopentadecanoyl-CoA => PA(i-13:0/a-15:0) + Coenzyme A; catalysed by 1-Acyl-sn-glycerol-3-phosphate acyltransferase epsilon
4. Cytidine triphosphate + PA(i-13:0/a-15:0) => Pyrophosphate + CDP-DG(i-13:0/a-15:0); catalysed by Phosphatidate cytidylyltransferase 2
5. CDP-DG(i-13:0/a-15:0) + Glycerol 3-phosphate => PGP(i-13:0/a-15:0) + Cytidine monophosphate; catalysed by CDP-diacylglycerol--glycerol-3-phosphate 3-phosphatidyltransferase, mitochondrial

Proteins:
Glycerol-3-phosphate dehydrogenase [NAD(+)], cytoplasmic (Gpd1, P13707); Glycerol-3-phosphate dehydrogenase [NAD(+)], cytoplasmic (Gpd1, Q5DTS5); 1-Acyl-sn-glycerol-3-phosphate acyltransferase epsilon (Agpat5, Q9D1E8); 1-acyl-sn-glycerol-3-phosphate acyltransferase epsilon (Agpat5, Q8CGN6); Phosphatidate cytidylyltransferase 2 (Cds2, Q99L43); Phosphatidate cytidylyltransferase 2 (Cds2, Q6NSU1); CDP-diacylglycerol--glycerol-3-phosphate 3-phosphatidyltransferase, mitochondrial (Pgs1, Q8BHF7); CDP-diacylglycerol--glycerol-3-phosphate 3-phosphatidyltransferase, mitochondrial (Pgs1, Q8R4R7); Phosphatidylglycerophosphatase and protein-tyrosine phosphatase 1 (Ptpmt1, Q66GT5); Phosphatidylglycerophosphatase and protein-tyrosine phosphatase 1 (Ptpmt1, Q9D622); Glycerol-3-phosphate acyltransferase; Cardiolipin synthase

Genes in the diagram:
Gpam, Crls1

Metabolites:
Anteisopentadecanoyl-CoA; CDP-DG(i-13:0/a-15:0); Coenzyme A; Cytidine monophosphate; Cytidine triphosphate; Dihydroxyacetone phosphate; Glycerol 3-phosphate; Hydrogen Ion; Isotridecanoyl-CoA; LysoPA(i-13:0/0:0); NAD; NADH; PA(i-13:0/a-15:0); PG(16:0/16:0); PGP(i-13:0/a-15:0); Phosphate; Pyrophosphate; Water

References:
PMID 3027100, PMID 3755721, PMID 3015943, PMID 1721057, PMID 16682971, PMID 16141072